Fatty acid biosynthesis in Veillonella parvula DSM 2008
Subsystem of KBase model GCF_000024945.1, a genome-scale metabolic model of Veillonella parvula DSM 2008. It holds 22 reactions and 7 genes.
The model file names no subsystems; reactions are grouped by the subsystem or pathway that their identifiers have in BiGG, VMH, KEGG or MetaCyc, so a group may be only a fragment of its pathway.

reaction | equation | compartment | EC | gene rule | PMID
biotin-carboxyl-carrier-protein:carbon-dioxide ligase (ADP-forming) | ATP + H2CO3 + Holo-[carboxylase] <=> ADP + Phosphate + H+ + Carboxybiotin-carboxyl-carrier protein | cytosol | 6.3.4.14 | VPAR_RS02565 | -
[Acyl-carrier-protein] acetyltransferase | CoA + H+ + hexadecanoyl-acp <=> Palmitoyl-CoA + ACP | cytosol | - | VPAR_RS03535 | -
Malonyl-CoA:[acyl-carrier-protein] S-malonyltransferase | H+ + Malonyl-CoA + ACP <=> CoA + Malonyl-acyl-carrierprotein- | cytosol | 2.3.1.39, 2.3.1.85, 2.3.1.86 | VPAR_RS03535 | -
butyryl-[acyl-carrier protein]:malonyl-[acyl-carrier-protein] C-acyltransferase (decarboxylating) | Butyryl-ACP + Malonyl-acyl-carrierprotein- => CO2 + 3-Oxohexanoyl-[acp] + ACP | cytosol | 2.3.1.179, 2.3.1.180, 2.3.1.41 | VPAR_RS03555 and VPAR_RS03525 | -
(3R)-3-Hydroxyhexanoyl-[acyl-carrier-protein]:NADP+ oxidoreductase | NADP + D-3-Hydroxyhexanoyl-[acp] <=> NADPH + 3-Oxohexanoyl-[acp] | cytosol | 1.1.1.100, 2.3.1.85, 2.3.1.86 | VPAR_RS03540 | -
acetyl-CoA:[acyl-carrier-protein] S-acetyltransferase | Acetyl-CoA + ACP <=> CoA + Acetyl-ACP | cytosol | 2.3.1.179, 2.3.1.180, 2.3.1.38 | VPAR_RS03555 and VPAR_RS03525 | -
Acyl-[acyl-carrier-protein]:malonyl-[acyl-carrier-protein] C-acyltransferase (decarboxylating) | Malonyl-acyl-carrierprotein- + Acetyl-ACP => CO2 + Acetoacetyl-ACP + ACP | cytosol | 2.3.1.179, 2.3.1.180, 2.3.1.41 | VPAR_RS03555 and VPAR_RS03525 | -
(3R)-3-Hydroxybutanoyl-[acyl-carrier protein]:NADP+ oxidoreductase | NADP + (R)-3-Hydroxybutanoyl-[acyl-carrier protein] <=> NADPH + Acetoacetyl-ACP | cytosol | 1.1.1.100, 2.3.1.85, 2.3.1.86 | VPAR_RS03540 | -
fatty-acyl-ACP synthase (n-C14:0ACP), mitochondrial | H2O + 2 NADP + CO2 + Myristoyl-ACP + ACP => 2 NADPH + 2 H+ + Dodecanoyl-ACP + Malonyl-acyl-carrierprotein- | cytosol | - | - | -
dodecanoyl-[acyl-carrier-protein]:malonyl-[acyl-carrier-protein] C-acyltransferase (decarboxylating) | Dodecanoyl-ACP + Malonyl-acyl-carrierprotein- => CO2 + 3-oxotetradecanoyl-acp + ACP | cytosol | 2.3.1.179, 2.3.1.180, 2.3.1.41 | VPAR_RS03555 and VPAR_RS03525 | -
(3R)-3-Hydroxytetradecanoyl-[acyl-carrier-protein]:NADP+ oxidoreductase | NADP + HMA <=> NADPH + 3-oxotetradecanoyl-acp | cytosol | 1.1.1.100, 2.3.1.85, 2.3.1.86 | VPAR_RS03540 | -
hexanoyl-[acyl-carrier protein]:malonyl-[acyl-carrier-protein] C-acyltransferase (decarboxylating) | H+ + Hexanoyl-ACP + Malonyl-acyl-carrierprotein- => CO2 + 3-oxooctanoyl-acp + ACP | cytosol | 2.3.1.179, 2.3.1.180, 2.3.1.41 | VPAR_RS03555 and VPAR_RS03525 | -
(3R)-3-Hydroxyoctanoyl-[acyl-carrier-protein]:NADP+ oxidoreductase | NADP + (R)-3-Hydroxyoctanoyl-[acyl-carrier protein] <=> NADPH + H+ + 3-oxooctanoyl-acp | cytosol | 1.1.1.100, 2.3.1.85, 2.3.1.86 | VPAR_RS03540 | -
Decanoyl-[acyl-carrier protein]:malonyl-[acyl-carrier-protein] C-acyltransferase (decarboxylating) | Decanoyl-ACP + Malonyl-acyl-carrierprotein- => CO2 + 3-oxododecanoyl-acp + ACP | cytosol | 2.3.1.179, 2.3.1.180, 2.3.1.41 | VPAR_RS03555 and VPAR_RS03525 | -
(3R)-3-Hydroxydodecanoyl-[acyl-carrier-protein]:NADP+ oxidoreductase | NADP + D-3-Hydroxydodecanoyl-[acp] <=> NADPH + 3-oxododecanoyl-acp | cytosol | 1.1.1.100, 2.3.1.85, 2.3.1.86 | VPAR_RS03540 | -
Tetradecanoyl-[acyl-carrier protein]:malonyl-[acyl-carrier-protein] C-acyltransferase (decarboxylating) | Myristoyl-ACP + Malonyl-acyl-carrierprotein- => CO2 + 3-oxohexadecanoyl-acp + ACP | cytosol | 2.3.1.179, 2.3.1.180, 2.3.1.41 | VPAR_RS03555 and VPAR_RS03525 | -
(3R)-3-Hydroxypalmitoyl-[acyl-carrier-protein]:NADP+ oxidoreductase | NADP + R-3-hydroxypalmitoyl-acyl-carrierprotein- <=> NADPH + 3-oxohexadecanoyl-acp | cytosol | 1.1.1.100, 2.3.1.85, 2.3.1.86 | VPAR_RS03540 | -
Octanoyl-[acyl-carrier protein]:malonyl-[acyl-carrier-protein] C-acyltransferase (decarboxylating) | Octanoyl-ACP + Malonyl-acyl-carrierprotein- => CO2 + 3-oxodecanoyl-acp + ACP | cytosol | 2.3.1.179, 2.3.1.180, 2.3.1.41 | VPAR_RS03555 and VPAR_RS03525 | -
(3R)-3-Hydroxydecanoyl-[acyl-carrier-protein]:NADP+ oxidoreductase | NADP + (R)-3-Hydroxydecanoyl-[acyl-carrier protein] <=> NADPH + H+ + 3-oxodecanoyl-acp | cytosol | 1.1.1.100, 2.3.1.85, 2.3.1.86 | VPAR_RS03540 | -
fatty-acid--CoA ligase (hexadecenoate), peroxisomal | ATP + CoA + hexadecenoate => PPi + AMP + Hexadecenoyl-CoA | cytosol | - | VPAR_RS03305 | -
Palmitate:CoA ligase (AMP-forming) | ATP + CoA + Palmitate => PPi + AMP + H+ + Palmitoyl-CoA | cytosol | 6.2.1.3 | VPAR_RS03305 | -
Acetyl-CoA:carbon-dioxide ligase (ADP-forming) | ATP + Acetyl-CoA + H2CO3 <=> ADP + Phosphate + H+ + Malonyl-CoA | cytosol | 6.4.1.2 | VPAR_RS06265 | -